A KEGG organism pathway
Organism: Hymenobacter aerilatus (Prokaryotes > Bacteria > Bacteroidota > Hymenobacter)
Genes are placed on KEGG's reference pathway by orthology. The organism may not use every step.

[Reaction sequence 1]
1) Pyruvate => (S)-2-Acetolactate. (S)-2-Acetolactate + CO2 <=> 2 Pyruvate (R00226, EC 2.2.1.6). Catalysed by acetolactate synthase I/II/III large subunit: ilvB (MUN82_03065); acetolactate synthase I/III small subunit: ilvN (MUN82_03070).
2) (S)-2-Acetolactate <=> 3-Hydroxy-3-methyl-2-oxobutanoic acid (R05071, EC 1.1.1.86). Catalysed by ketol-acid reductoisomerase: ilvC (MUN82_03075).
3) 3-Hydroxy-3-methyl-2-oxobutanoic acid => (R)-2,3-Dihydroxy-3-methylbutanoate. (R)-2,3-Dihydroxy-3-methylbutanoate + NADP+ <=> 3-Hydroxy-3-methyl-2-oxobutanoic acid + NADPH + H+ (R04440, EC 1.1.1.86). Catalysed by ketol-acid reductoisomerase: ilvC.
* Alternative to steps 2-3: (S)-2-Acetolactate => (R)-2,3-Dihydroxy-3-methylbutanoate. (R)-2,3-Dihydroxy-3-methylbutanoate + NADP+ <=> (S)-2-Acetolactate + NADPH + H+ (R04439, EC 1.1.1.86). Catalysed by ketol-acid reductoisomerase: ilvC.
4) (R)-2,3-Dihydroxy-3-methylbutanoate => 3-Methyl-2-oxobutanoic acid. (R)-2,3-Dihydroxy-3-methylbutanoate <=> 3-Methyl-2-oxobutanoic acid + H2O (R04441, EC 4.2.1.9). Catalysed by dihydroxy-acid dehydratase: ilvD (MUN82_03060).
5) 3-Methyl-2-oxobutanoic acid <=> L-Valine. L-Valine + 2-Oxoglutarate <=> 3-Methyl-2-oxobutanoic acid + L-Glutamate (R01214, EC 2.6.1.42). Catalysed by branched-chain amino acid aminotransferase: MUN82_00985, MUN82_03055.
6) New starting compound: 2-Oxobutanoate => (S)-2-Aceto-2-hydroxybutanoate. Pyruvate + 2-Oxobutanoate <=> (S)-2-Aceto-2-hydroxybutanoate + CO2 (R08648, EC 2.2.1.6). Catalysed by acetolactate synthase I/II/III large subunit: ilvB; acetolactate synthase I/III small subunit: ilvN.
7) (S)-2-Aceto-2-hydroxybutanoate <=> (R)-3-Hydroxy-3-methyl-2-oxopentanoate (R05069, EC 1.1.1.86). Catalysed by ketol-acid reductoisomerase: ilvC.
8) (R)-3-Hydroxy-3-methyl-2-oxopentanoate => (R)-2,3-Dihydroxy-3-methylpentanoate. (R)-2,3-Dihydroxy-3-methylpentanoate + NADP+ <=> (R)-3-Hydroxy-3-methyl-2-oxopentanoate + NADPH + H+ (R05068, EC 1.1.1.86). Catalysed by ketol-acid reductoisomerase: ilvC.
9) (R)-2,3-Dihydroxy-3-methylpentanoate => (S)-3-Methyl-2-oxopentanoic acid. (R)-2,3-Dihydroxy-3-methylpentanoate <=> (S)-3-Methyl-2-oxopentanoic acid + H2O (R05070, EC 4.2.1.9). Catalysed by dihydroxy-acid dehydratase: ilvD.
10) (S)-3-Methyl-2-oxopentanoic acid <=> L-Isoleucine. L-Isoleucine + 2-Oxoglutarate <=> (S)-3-Methyl-2-oxopentanoic acid + L-Glutamate (R02199, EC 2.6.1.42). Catalysed by branched-chain amino acid aminotransferase: MUN82_00985, MUN82_03055.

[Reaction sequence 2]
1) Oxaloacetate + Acetyl-CoA => Citrate. Citrate + CoA <=> Acetyl-CoA + H2O + Oxaloacetate (R00351, EC 2.3.3.1). Catalysed by citrate synthase: MUN82_08030.
2) Citrate => Isocitrate. Citrate <=> cis-Aconitate + H2O (R01325, EC 4.2.1.3). Catalysed by aconitate hydratase: MUN82_12550. Then: Isocitrate <=> cis-Aconitate + H2O (R01900, EC 4.2.1.3). Catalysed by aconitate hydratase: MUN82_12550. Alternatively: Citrate <=> Isocitrate (R01324, EC 4.2.1.3). Catalysed by aconitate hydratase: MUN82_12550.
3) Isocitrate => 2-Oxoglutarate. Isocitrate + NADP+ <=> Oxalosuccinate + NADPH + H+ (R01899, EC 1.1.1.42). Catalysed by isocitrate dehydrogenase: icd (MUN82_14310). Then: Oxalosuccinate <=> 2-Oxoglutarate + CO2 (R00268, EC 1.1.1.42). Catalysed by isocitrate dehydrogenase: icd. Alternatively: Isocitrate + NADP+ <=> 2-Oxoglutarate + CO2 + NADPH + H+ (R00267, EC 1.1.1.42). Catalysed by isocitrate dehydrogenase: icd. Alternatively: Isocitrate + NAD+ <=> 2-Oxoglutarate + CO2 + NADH + H+ (R00709, EC 1.1.1.41). Catalysed by isocitrate dehydrogenase (NAD+): MUN82_17800.

[Reaction sequence 3]
1) 3-Methyl-2-oxobutanoic acid + Acetyl-CoA => alpha-Isopropylmalate. alpha-Isopropylmalate + CoA <=> Acetyl-CoA + 3-Methyl-2-oxobutanoic acid + H2O (R01213, EC 2.3.3.13). Catalysed by 2-isopropylmalate synthase: MUN82_03310.
2) alpha-Isopropylmalate => (2R,3S)-3-Isopropylmalate. alpha-Isopropylmalate <=> 2-Isopropylmaleate + H2O (R03968, EC 4.2.1.33). Catalysed by 3-isopropylmalate/(R)-2-methylmalate dehydratase large subunit: leuC (MUN82_03315); 3-isopropylmalate/(R)-2-methylmalate dehydratase small subunit: leuD (MUN82_03320). Then: (2R,3S)-3-Isopropylmalate <=> 2-Isopropylmaleate + H2O (R04001, EC 4.2.1.33). Catalysed by 3-isopropylmalate/(R)-2-methylmalate dehydratase large subunit: leuC; 3-isopropylmalate/(R)-2-methylmalate dehydratase small subunit: leuD.
3) (2R,3S)-3-Isopropylmalate => 4-Methyl-2-oxopentanoate. (2R,3S)-3-Isopropylmalate + NAD+ <=> (2S)-2-Isopropyl-3-oxosuccinate + NADH + H+ (R04426, EC 1.1.1.85). Catalysed by 3-isopropylmalate dehydrogenase: leuB (MUN82_03325). Then: 4-Methyl-2-oxopentanoate + CO2 <=> (2S)-2-Isopropyl-3-oxosuccinate (R01652). Non-enzymatic.

[Reaction sequence 4 (genes listed for only part of it)]
1) L-Glutamate => N-Acetyl-L-glutamate. Reaction R00259. No gene is listed for this step.
2) N-Acetyl-L-glutamate => N-Acetyl-L-glutamate 5-phosphate. ATP + N-Acetyl-L-glutamate <=> ADP + N-Acetyl-L-glutamate 5-phosphate (R02649, EC 2.7.2.8). Catalysed by acetylglutamate kinase: argB (MUN82_19620).
3) N-Acetyl-L-glutamate 5-phosphate => N-Acetyl-L-glutamate 5-semialdehyde. N-Acetyl-L-glutamate 5-semialdehyde + Orthophosphate + NADP+ <=> N-Acetyl-L-glutamate 5-phosphate + NADPH + H+ (R03443, EC 1.2.1.38). Catalysed by N-acetyl-gamma-glutamyl-phosphate reductase: argC (MUN82_19605).
4) N-Acetyl-L-glutamate 5-semialdehyde => N-Acetylornithine. N-Acetylornithine + 2-Oxoglutarate <=> N-Acetyl-L-glutamate 5-semialdehyde + L-Glutamate (R02283, EC 2.6.1.11). Catalysed by acetylornithine/N-succinyldiaminopimelate aminotransferase: MUN82_04680, MUN82_19600.
5) N-Acetylornithine => L-Ornithine. N-Acetylornithine + H2O <=> Acetate + L-Ornithine (R00669, EC 3.5.1.16). Catalysed by acetylornithine deacetylase: MUN82_19625.

[Reaction sequence 5 (genes listed for only part of it)]
1) Pyruvate => (R)-2-Methylmalate. Reaction R07399. No gene is listed for this step.
2) (R)-2-Methylmalate => 2-Methylmaleate. (R)-2-Methylmalate <=> 2-Methylmaleate + H2O (R03896, EC 4.2.1.35). Catalysed by 3-isopropylmalate/(R)-2-methylmalate dehydratase large subunit: leuC; 3-isopropylmalate/(R)-2-methylmalate dehydratase small subunit: leuD.
3) 2-Methylmaleate => D-erythro-3-Methylmalate. 2-Methylmaleate + H2O <=> D-erythro-3-Methylmalate (R03898, EC 4.2.1.35). Catalysed by 3-isopropylmalate/(R)-2-methylmalate dehydratase large subunit: leuC; 3-isopropylmalate/(R)-2-methylmalate dehydratase small subunit: leuD.
4) D-erythro-3-Methylmalate => 2-Oxobutanoate. 2-Oxobutanoate + CO2 + NADH + H+ <=> D-erythro-3-Methylmalate + NAD+ (R00994, EC 1.1.1.85). Catalysed by 3-isopropylmalate dehydrogenase: leuB.

[Further reactions]
* L-Aspartate => 4-Phospho-L-aspartate. ATP + L-Aspartate <=> ADP + 4-Phospho-L-aspartate (R00480, EC 2.7.2.4). Catalysed by aspartate kinase: MUN82_01995, MUN82_09260.
* 4-Phospho-L-aspartate => L-Aspartate 4-semialdehyde. L-Aspartate 4-semialdehyde + Orthophosphate + NADP+ <=> 4-Phospho-L-aspartate + NADPH + H+ (R02291, EC 1.2.1.11). Catalysed by aspartate-semialdehyde dehydrogenase: MUN82_20280.
* Links 2-Oxoglutarate + L-Phenylalanine and L-Glutamate + Phenylpyruvate. L-Phenylalanine + 2-Oxoglutarate <=> Phenylpyruvate + L-Glutamate (R00694, EC 2.6.1.1). Catalysed by aspartate aminotransferase: MUN82_02005, MUN82_08535, MUN82_11715, MUN82_14385.
* Links 2-Oxoglutarate + L-Tyrosine and L-Glutamate + 3-(4-Hydroxyphenyl)pyruvate. L-Tyrosine + 2-Oxoglutarate <=> 3-(4-Hydroxyphenyl)pyruvate + L-Glutamate (R00734, EC 2.6.1.1). Catalysed by aspartate aminotransferase: MUN82_02005, MUN82_08535, MUN82_11715, MUN82_14385.
* 2-Oxoglutarate => Succinyl-CoA. 2-Oxoglutarate + CoA + NAD+ <=> Succinyl-CoA + CO2 + NADH + H+ (R08549, EC 1.2.1.105). Catalysed by 2-oxoglutarate dehydrogenase E1 component: MUN82_18250; dihydrolipoyl dehydrogenase: lpdA (MUN82_02160), lpdA (MUN82_18295); 2-oxoglutarate dehydrogenase E2 component (dihydrolipoamide succinyltransferase): MUN82_09045, odhB (MUN82_18255).
* 2-Oxoadipate => Glutaryl-CoA. 2-Oxoadipate + CoA + NAD+ <=> Glutaryl-CoA + CO2 + NADH + H+ (R01933, EC 1.2.1.-). Catalysed by dihydrolipoyl dehydrogenase: lpdA; 2-oxoglutarate dehydrogenase E2 component (dihydrolipoamide succinyltransferase): MUN82_09045, odhB.
* Pyruvate => Acetyl-CoA. Pyruvate + CoA + NAD+ <=> Acetyl-CoA + CO2 + NADH + H+ (R00209, EC 1.2.1.104). Catalysed by pyruvate dehydrogenase E1 component subunit alpha: pdhA (MUN82_18085); pyruvate dehydrogenase E1 component subunit beta: MUN82_10225; dihydrolipoyl dehydrogenase: lpdA; pyruvate dehydrogenase E2 component (dihydrolipoyllysine-residue acetyltransferase): MUN82_10750.
* 3-Methyl-2-oxobutanoic acid => 2-Methylpropanoyl-CoA. 3-Methyl-2-oxobutanoic acid + CoA + NAD+ <=> 2-Methylpropanoyl-CoA + CO2 + NADH + H+ (R01210, EC 1.2.1.25). Catalysed by dihydrolipoyl dehydrogenase: lpdA; 2-oxoisovalerate dehydrogenase E1 component: MUN82_07025, MUN82_18535.
* 2-Oxobutanoate <=> (S)-2-Aminobutanoate. (S)-2-Aminobutanoate + 2-Oxoglutarate <=> 2-Oxobutanoate + L-Glutamate (R10991, EC 2.6.1.42). Catalysed by branched-chain amino acid aminotransferase: MUN82_00985, MUN82_03055.
* (S)-3-Methyl-2-oxopentanoic acid => (S)-2-Methylbutanoyl-CoA. (S)-3-Methyl-2-oxopentanoic acid + CoA + NAD+ <=> (S)-2-Methylbutanoyl-CoA + CO2 + NADH + H+ (R03171, EC 1.2.1.25). Catalysed by dihydrolipoyl dehydrogenase: lpdA; 2-oxoisovalerate dehydrogenase E1 component: MUN82_07025, MUN82_18535.
* Oxaloacetate <=> L-Aspartate. L-Aspartate + 2-Oxoglutarate <=> Oxaloacetate + L-Glutamate (R00355, EC 2.6.1.1). Catalysed by aspartate aminotransferase: MUN82_02005, MUN82_08535, MUN82_11715, MUN82_14385.
* alpha-Isopropylmalate => (2R,3S)-3-Isopropylmalate. (2R,3S)-3-Isopropylmalate <=> alpha-Isopropylmalate (R10170, EC 4.2.1.33). Catalysed by 3-isopropylmalate/(R)-2-methylmalate dehydratase large subunit: leuC; 3-isopropylmalate/(R)-2-methylmalate dehydratase small subunit: leuD.
* (2R,3S)-3-Isopropylmalate => 4-Methyl-2-oxopentanoate. (2R,3S)-3-Isopropylmalate + NAD+ <=> 4-Methyl-2-oxopentanoate + CO2 + NADH + H+ (R10052, EC 1.1.1.85). Catalysed by 3-isopropylmalate dehydrogenase: leuB.
* 4-Methyl-2-oxopentanoate <=> L-Leucine. L-Leucine + 2-Oxoglutarate <=> 4-Methyl-2-oxopentanoate + L-Glutamate (R01090, EC 2.6.1.42). Catalysed by branched-chain amino acid aminotransferase: MUN82_00985, MUN82_03055.
* 4-Methyl-2-oxopentanoate => 3-Methylbutanoyl-CoA. 4-Methyl-2-oxopentanoate + CoA + NAD+ <=> 3-Methylbutanoyl-CoA + CO2 + NADH + H+ (R01651, EC 1.2.1.25). Catalysed by dihydrolipoyl dehydrogenase: lpdA; 2-oxoisovalerate dehydrogenase E1 component: MUN82_07025, MUN82_18535.
* 2-(2'-Methylthio)ethylmalic acid <=> 3-(2'-Methylthio)ethylmalic acid (R08620, EC 4.2.1.170). Catalysed by 3-isopropylmalate/(R)-2-methylmalate dehydratase large subunit: leuC.
* Links 2-Oxo-5-methylthiopentanoic acid and Homomethionine. 2-Oxo-5-methylthiopentanoic acid + L-Amino acid <=> Homomethionine + 2-Oxo acid (R08622, EC 2.6.1.-). Catalysed by branched-chain amino acid aminotransferase: MUN82_00985, MUN82_03055.
* 2-(3'-Methylthio)propylmalic acid <=> 3-(3'-Methylthio)propylmalic acid (R08624, EC 4.2.1.170). Catalysed by 3-isopropylmalate/(R)-2-methylmalate dehydratase large subunit: leuC.
* Links 2-Oxo-6-methylthiohexanoic acid and Dihomomethionine. 2-Oxo-6-methylthiohexanoic acid + L-Amino acid <=> Dihomomethionine + 2-Oxo acid (R08626, EC 2.6.1.-). Catalysed by branched-chain amino acid aminotransferase: MUN82_00985, MUN82_03055.
* 2-(4'-Methylthio)butylmalic acid <=> 3-(4'-Methylthio)butylmalic acid (R08628, EC 4.2.1.170). Catalysed by 3-isopropylmalate/(R)-2-methylmalate dehydratase large subunit: leuC.
* 2-(5'-Methylthio)pentylmalic acid <=> 3-(5'-Methylthio)pentylmalic acid (R08634, EC 4.2.1.170). Catalysed by 3-isopropylmalate/(R)-2-methylmalate dehydratase large subunit: leuC.
* 2-(6'-Methylthio)hexylmalic acid <=> 3-(6'-Methylthio)hexylmalic acid (R08641, EC 4.2.1.170). Catalysed by 3-isopropylmalate/(R)-2-methylmalate dehydratase large subunit: leuC.
* 2-(7'-Methylthio)heptylmalic acid <=> 3-(7'-Methylthio)heptylmalic acid (R08645, EC 4.2.1.170). Catalysed by 3-isopropylmalate/(R)-2-methylmalate dehydratase large subunit: leuC.

The pathway described above: 2-Oxocarboxylic acid metabolism - Hymenobacter aerilatus
KEGG pathway haei01210
Class: Pathway map

[Modules complete in this genome]
* Valine/isoleucine biosynthesis, pyruvate => valine / 2-oxobutanoate => isoleucine (M00019)
* Citrate cycle, first carbon oxidation, oxaloacetate => 2-oxoglutarate (M00010)
* Citrate cycle, second carbon oxidation, 2-oxoglutarate => oxaloacetate (M00011)
* Leucine biosynthesis, 2-oxoisovalerate => 2-oxoisocaproate (M00432)
* Pyruvate oxidation, pyruvate => acetyl-CoA (M00307)
